metacyc_16_0_correct_with_REVERSE (sthiele/pyasp): traumatin and (Z)-3-hexen-1-yl acetate biosynthesis
Organism: an organism or community that the file does not name
8 reactions.
The model file names no subsystems; reactions are grouped by the subsystem or pathway that their identifiers have in BiGG, VMH, KEGG or MetaCyc, so a group may be only a fragment of its pathway.

- (9Z,11E)-(13S)-13-hydroperoxyoctadeca-9,11-dienoate: C18H31O4 → 12-oxo-cis-9-dodecenoate: C12H19O3 + hexanal: C6H12O in the CCO-CYTOSOL. HYDROHEX-RXN, no gene assigned.
- 12-oxo-cis-9-dodecenoate: C12H19O3 → traumatin: C12H19O3 in the CCO-CYTOSOL. rxn07662, no gene assigned.
- oxygen: O2 + alpha-linolenate: C18H29O2 → 13(S)-hydroperoxy-9(Z),11(E),15(Z)-octadecatrienoate: C18H29O4 in the CCO-CYTOSOL. rxn07659, no gene assigned.
- 13(S)-hydroperoxy-9(Z),11(E),15(Z)-octadecatrienoate: C18H29O4 → 12-oxo-cis-9-dodecenoate: C12H19O3 + cis-3-hexenal: C6H10O in the CCO-CYTOSOL. rxn07660, no gene assigned.
- cis-3-hexenal: C6H10O → trans-2-hexenal: C6H10O in the CCO-CYTOSOL. RXN-1346, no gene assigned.
- trans-2-hexenal: C6H10O + NADPH: C21H26N7O17P3 + H+: H → trans-2-hexenol: C6H12O + NADP+: C21H25N7O17P3 in the CCO-CYTOSOL. RXN-12299, no gene assigned.
- cis-3-hexenal: C6H10O + NADH: C21H27N7O14P2 + H+: H → (3Z)-hex-3-en-ol: C6H12O + NAD+: C21H26N7O14P2 in the CCO-CYTOSOL. RXN-1347, no gene assigned.
- acetyl-CoA: C23H34N7O17P3S + (3Z)-hex-3-en-ol: C6H12O → (3Z)-hex-3-en-1-yl acetate: C8H14O2 + coenzyme A: C21H32N7O16P3S in the CCO-CYTOSOL. (Z)-3-hexen-1-ol acetyltransferase, no gene assigned.